One subsystem of Core_model_1_0_0_alpha (Subasree514/Flux_Simulations), a genome-scale metabolic model of an organism or community that the file does not name: 4 reactions.

reaction | equation | compartment | EC | gene rule | PMID
HYDROXYPYRUVATE_REDUCTASE_RXN_NAD_x | NADH + H+ + OH-PYR -> NAD + Glycerate | peroxisome | - | - | -
PGLYCDEHYDROG-RXN:Phosphoglycerate dehydrogenase | NAD + 3-Phosphoglycerate <-> H+ + NADH + 3-P-HYDROXYPYRUVATE | plastid | 1.1.1.95 | - | -
PSERTRANSAM-RXN:Phosphoserine aminotransferase | L-Glutamate + 3-P-HYDROXYPYRUVATE <-> 3-P-SERINE + 2-KETOGLUTARATE | plastid | 2.6.1.52 | - | -
RXN0-5114:NIL | 3-P-SERINE + H2O -> L-Serine + Pi | plastid | 3.1.3.3 | - | -

Subsystem: L-serine Biosynthesis